One subsystem of Automatically generated model for Zebrafish-Skin-wt - Zebrafish-Skin-wt (SimonLammmm/ad-pd-retinoid), a genome-scale metabolic model of an organism or community that the file does not name: 5 reactions.
The model file names no subsystems; reactions are grouped by the subsystem or pathway that their identifiers have in BiGG, VMH, KEGG or MetaCyc, so a group may be only a fragment of its pathway.

- H2O + 2 ATP + CO2 + Ammonia <=> 2 ADP + Phosphate + Carbamoyl phosphate in the mitochondrial matrix. Carbon-dioxide:ammonia ligase (ADP-forming,carbamate-phosphorylating) [mitochondria] (EC 6.3.4.16), no gene assigned.
- H2O + O2 + L-Aspartate => Ammonia + Hydrogen peroxide + Oxaloacetate in the mitochondrial matrix. L-Aspartic acid:oxygen oxidoreductase (deaminating) [mitochondria] (EC 1.4.3.2), no gene assigned.
- L-Alanine + Glyoxylate => Pyruvate + Glycine in the mitochondrial matrix. L-Alanine:glyoxylate aminotransferase [mitochondria] (EC 2.6.1.44), no gene assigned.
- 2 H2O + NADP+ + 1-Pyrroline-5-carboxylate => NADPH + L-Glutamate + H+ in the mitochondrial matrix. (S)-1-pyrroline-5-carboxylate:NADP+ oxidoreductase [mitochondria] (EC 1.5.1.12), no gene assigned.
- H2O + NAD+ + L-Glutamate <=> NADH + Ammonia + 2-Oxoglutarate + H+ in the mitochondrial matrix. L-glutamate:NAD+ oxidoreductase (deaminating) [mitochondria] (EC 1.4.1.3), no gene assigned.

Subsystem: Alanine, aspartate and glutamate metabolism